Path2Models BMID000000142426: Arachidonic acid metabolism
Organism: Staphylococcus aureus (strain JKD6008)
3 reactions and 3 genes.
The model assigns no subsystems; reactions are grouped by the KEGG pathway of their KEGG reaction, so a group may be only a fragment of its pathway. Arrows are two-way because the pipeline did not curate directions.

1. Glutathione: 15-HPETE oxidoreductase (MNXR17089_i), EC 1.11.1.9
   15(S)-HPETE(1-) + 2 glutathione ⇌ glutathione disulfide(2-) + H2O + 15(S)-HETE(1-)  (intracellular)
   Genes: SAA6008_01259 or SAA6008_02679
   KEGG R07035

2. Glutathione: 5-HPETE oxidoreductase (MNXR60350_i), EC 1.11.1.9
   2 glutathione + 5(S)-HPTE ⇌ glutathione disulfide(2-) + H2O + 5-hydroxy-6E,8Z,11Z,14Z-icosatetraenoate  (intracellular)
   Genes: SAA6008_01259 or SAA6008_02679
   KEGG R07034

3. (5-Glutamyl)-peptide:amino-acid 5-glutamyltransferase (MNXR59551_i), EC 2.3.2.2
   H(+) + an L-amino acid + leukotriene C4 ⇌ 5-L-glutamyl amino acid + leukotriene D4  (intracellular)
   Genes: SAA6008_00179
   KEGG R03867